Glycerophospholipid metabolism in Bacteroides sp.
Subsystem of Bacteroides sp. 3_1_33FAA (cgj-tang/MAMBO_MCMC_run), a genome-scale metabolic model of Bacteroides sp.. It holds 93 reactions and 14 genes.
The model file names no subsystems; reactions are grouped by the subsystem or pathway that their identifiers have in BiGG, VMH, KEGG or MetaCyc, so a group may be only a fragment of its pathway.

reaction | equation | compartment | EC | gene rule | PMID
1-tetradecanoyl-sn-glycerol 3-phosphate O-acyltransferase (n-C12:0) | 1-acyl-sn-glycerol 3-phosphate(2-) + Dodecanoyl-ACP (n-C12:0ACP) => acyl carrier protein + 1,2-didodecanoyl-sn-glycerol 3-phosphate | cytosol | 2.3.1.51 | 0000000.0.peg.2075 [g41] or 0000000.0.peg.858 [g42] | -
2-methylbutanoyl-CoA[acyl-carrier-protein] transferase | 2-methylbutanoyl-CoA(4-) + acyl carrier protein <=> 2-methylbutanoyl-ACP,2-methylbutyryl-ACP + CoA | cytosol | 2.3.1.180 | 0000000.0.peg.1553 [g5] | -
14-methyl-hexa-decanoyl-ACP[acyl-carrier-protein] transferase | 14-methyl-hexa-decanoyl-ACP + CoA <=> acyl carrier protein + fa12coa,Anteiso-C17:0 CoA Anteisoheptadecanoyl-CoA | cytosol | 2.3.1.180 | 0000000.0.peg.1553 [g5] | -
12-methyl-tetra-decanoyl-ACP[acyl-carrier-protein] transferase | 12-methyl-tetra-decanoyl-ACP + CoA <=> acyl carrier protein + fa4coa,Anteiso-C15:0 CoA Anteisopentadecanoyl-CoA | cytosol | 2.3.1.180 | 0000000.0.peg.1553 [g5] | -
2-methylpropionyl-CoA[acyl-carrier-protein] transferase | acyl carrier protein + isobutyryl-CoA(4-) <=> 2-methylpropionyl-ACP,isobutyryl-ACP + CoA | cytosol | 2.3.1.180 | 0000000.0.peg.1553 [g5] | -
14-methyl-pentadecanoyl-ACP[acyl-carrier-protein] transferase | 14-methyl-pentadecanoyl-ACP + CoA <=> acyl carrier protein + fa6coa,Iso-C16:0 CoA Isohexadecanoyl-CoA | cytosol | 2.3.1.180 | 0000000.0.peg.1553 [g5] | -
15-methyl-hexa-decanoyl-ACP[acyl-carrier-protein] transferase | 15-methyl-hexa-decanoyl-ACP + CoA <=> acyl carrier protein + fa11coa, Iso-C17:0 CoA Isoheptadecanoyl-CoA | cytosol | 2.3.1.180 | 0000000.0.peg.1553 [g5] | -
13-methyl-tetra-decanoyl-ACP[acyl-carrier-protein] transferase | 13-methyl-tetra-decanoyl-ACP + CoA <=> acyl carrier protein + fa3coa,Iso-C15:0 CoA Isopentadecanoyl-CoA | cytosol | 2.3.1.180 | 0000000.0.peg.1553 [g5] | -
12-methyl-tridecanoyl-ACP[acyl-carrier-protein] transferase | 12-methyl-tridecanoyl-ACP + CoA <=> acyl carrier protein + fa1coa,Iso-C14:0 CoA Isotetradecanoyl-CoA | cytosol | 2.3.1.180 | 0000000.0.peg.1553 [g5] | -
3-methylbutanoyl-CoA[acyl-carrier-protein] transferase | acyl carrier protein + Isovaleryl-CoA <=> 3-methylbutanoyl-ACP,isovaleryl-ACP + CoA | cytosol | 2.3.1.180 | 0000000.0.peg.1553 [g5] | -
hexadecanoyl-ACP[acyl-carrier-protein] transferase | CoA + Palmitoyl-ACP (n-C16:0ACP) <=> acyl carrier protein + Palmitoyl-CoA (n-C16:0CoA) | cytosol | 2.3.1.180 | 0000000.0.peg.1553 [g5] | -
stearyl-ACP[acyl-carrier-protein] transferase | CoA + Octadecanoyl-ACP (n-C18:0ACP) <=> acyl carrier protein + Stearoyl-CoA (n-C18:0CoA) | cytosol | 2.3.1.180 | 0000000.0.peg.1553 [g5] | -
tetradecanoyl-ACP[acyl-carrier-protein] transferase | CoA + Myristoyl-ACP (n-C14:0ACP) <=> acyl carrier protein + Tetradecanoyl-CoA (n-C14:0CoA) | cytosol | 2.3.1.180 | 0000000.0.peg.1553 [g5] | -
myristoyl-1-acylglycerol-3-phosphate O-acyltransferase | 1-tetradecanoyl-sn-glycerol 3-phosphate + Tetradecanoyl-CoA (n-C14:0CoA) => CoA + 1,2-ditetradecanoyl-sn-glycerol 3-phosphate | cytosol | 2.3.1.51 | 0000000.0.peg.2075 [g41] or 0000000.0.peg.858 [g42] | -
CDP-diacylglycerol synthetase (n-C14:0) | CTP + H+ + 1,2-ditetradecanoyl-sn-glycerol 3-phosphate => CDP-1,2-ditetradecanoylglycerol + Diphosphate | cytosol | 2.7.7.41 | 0000000.0.peg.3980 [g214] | -
Phosphatidylserine syntase (n-C14:0) | CDP-1,2-ditetradecanoylglycerol + L-serine => CMP + H+ + phosphatidylserine (ditetradecanoyl, n-C14:0) | cytosol | 2.7.8.8 | 0000000.0.peg.3937 [g602] | -
Phosphatidylserine decarboxylase (n-C14:0) | H+ + phosphatidylserine (ditetradecanoyl, n-C14:0) => CO2 + phosphatidylethanolamine (ditetradecanoyl, n-C14:0) | cytosol | 4.1.1.65 | 0000000.0.peg.3938 [g599] | -
stearoyl-1-acylglycerol-3-phosphate O-acyltransferase | 1-octadecanoyl-sn-glycerol 3-phosphate + Stearoyl-CoA (n-C18:0CoA) => CoA + 1,2-dioctadecanoyl-sn-glycerol 3-phosphate | cytosol | 2.3.1.51 | 0000000.0.peg.2075 [g41] or 0000000.0.peg.858 [g42] | -
CDP-diacylglycerol synthetase (n-C18:0) | CTP + H+ + 1,2-dioctadecanoyl-sn-glycerol 3-phosphate => CDP-1,2-dioctadecanoylglycerol + Diphosphate | cytosol | 2.7.7.41 | 0000000.0.peg.3980 [g214] | -
Phosphatidylserine syntase (n-C18:0) | CDP-1,2-dioctadecanoylglycerol + L-serine => CMP + H+ + phosphatidylserine (dioctadecanoyl, n-C18:0) | cytosol | 2.7.8.8 | 0000000.0.peg.3937 [g602] | -
Phosphatidylserine decarboxylase (n-C18:0) | H+ + phosphatidylserine (dioctadecanoyl, n-C18:0) => CO2 + phosphatidylethanolamine (dioctadecanoyl, n-C18:0) | cytosol | 4.1.1.65 | 0000000.0.peg.3938 [g599] | -
palmitoyl-1-acylglycerol-3-phosphate O-acyltransferase | 1-hexadecanoyl-sn-glycerol 3-phosphate + Palmitoyl-CoA (n-C16:0CoA) => CoA + 1,2-dihexadecanoyl-sn-glycerol 3-phosphate | cytosol | 2.3.1.51 | 0000000.0.peg.2075 [g41] or 0000000.0.peg.858 [g42] | -
CDP-diacylglycerol synthetase (n-C16:0) | CTP + H+ + 1,2-dihexadecanoyl-sn-glycerol 3-phosphate => CDP-1,2-dihexadecanoylglycerol + Diphosphate | cytosol | 2.7.7.41 | 0000000.0.peg.3980 [g214] | -
Phosphatidylserine syntase (n-C16:0) | CDP-1,2-dihexadecanoylglycerol + L-serine => CMP + H+ + phosphatidylserine (dihexadecanoyl, n-C16:0) | cytosol | 2.7.8.8 | 0000000.0.peg.3937 [g602] | -
Phosphatidylserine decarboxylase (n-C16:0) | H+ + phosphatidylserine (dihexadecanoyl, n-C16:0) => CO2 + phosphatidylethanolamine (dihexadecanoyl, n-C16:0) | cytosol | 4.1.1.65 | 0000000.0.peg.3938 [g599] | -
isotetradecanoyl-1-acylglycerol-3-phosphate O-acyltransferase | 1-isotetradecanoyl-sn-glycerol 3-phosphate (12-methyl-tridecanoyl, iso-C14) + fa1coa,Iso-C14:0 CoA Isotetradecanoyl-CoA => CoA + H+ + 1,2-diisotetradecanoyl-sn-glycerol 3-phosphate (12-methyl-tridecanoyl, iso-C14) | cytosol | 2.3.1.51 | 0000000.0.peg.2075 [g41] or 0000000.0.peg.858 [g42] | -
isotetradecanoyl-phosphatidate cytidylyltransferase | CTP + H+ + 1,2-diisotetradecanoyl-sn-glycerol 3-phosphate (12-methyl-tridecanoyl, iso-C14) => CDP-1,2-diisotetradecanoylglycerol (12-methyl-tridecanoyl, iso-C14) + Diphosphate | cytosol | 2.7.7.41 | 0000000.0.peg.3980 [g214] | -
isotetradecanoyl-CDPdiacylglycerol-serine O-phosphatidyltransferase | CDP-1,2-diisotetradecanoylglycerol (12-methyl-tridecanoyl, iso-C14) + L-serine => CMP + H+ + Phosphatidylserine (12-methyl-tridecanoyl, iso-C14) | cytosol | 2.7.8.8 | 0000000.0.peg.3937 [g602] | -
isotetradecanoyl-phosphatidylserine decarboxylase | H+ + Phosphatidylserine (12-methyl-tridecanoyl, iso-C14) => CO2 + Phosphatidylethanolamine (12-methyl-tridecanoyl, iso-C14) | cytosol | 4.1.1.65 | 0000000.0.peg.3938 [g599] | -
isopentadecanoyl-1-acylglycerol-3-phosphate O-acyltransferase | 1-isopentadecanoyl-sn-glycerol 3-phosphate (13-methyl-tetradecanoyl, iso-C15) + fa3coa,Iso-C15:0 CoA Isopentadecanoyl-CoA => CoA + H+ + 1,2-diisopentadecanoyl-sn-glycerol 3-phosphate (13-methyl-tetradecanoyl, iso-C15) | cytosol | 2.3.1.51 | 0000000.0.peg.2075 [g41] or 0000000.0.peg.858 [g42] | -
isopentadecanoyl-phosphatidate cytidylyltransferase | CTP + H+ + 1,2-diisopentadecanoyl-sn-glycerol 3-phosphate (13-methyl-tetradecanoyl, iso-C15) => CDP-1,2-diisopentadecanoylglycerol (13-methyl-tetradecanoyl, iso-C15) + Diphosphate | cytosol | 2.7.7.41 | 0000000.0.peg.3980 [g214] | -
isopentadecanoyl-CDPdiacylglycerol-serine O-phosphatidyltransferase | CDP-1,2-diisopentadecanoylglycerol (13-methyl-tetradecanoyl, iso-C15) + L-serine => CMP + H+ + Phosphatidylserine (13-methyl-tetradecanoyl, iso-C15) | cytosol | 2.7.8.8 | 0000000.0.peg.3937 [g602] | -
isopentadecanoyl-phosphatidylserine decarboxylase | H+ + Phosphatidylserine (13-methyl-tetradecanoyl, iso-C15) => CO2 + Phosphatidylethanolamine (13-methyl-tetradecanoyl, iso-C15) | cytosol | 4.1.1.65 | 0000000.0.peg.3938 [g599] | -
isoheptadecanoyl-1-acylglycerol-3-phosphate O-acyltransferase | 1-isoheptadecanoyl-sn-glycerol 3-phosphate (15-methyl-hexadecanoyl, iso-C17) + fa11coa, Iso-C17:0 CoA Isoheptadecanoyl-CoA => CoA + 1,2-diisoheptadecanoyl-sn-glycerol 3-phosphate (15-methyl-hexadecanoyl, iso-C17) | cytosol | 2.3.1.51 | 0000000.0.peg.2075 [g41] or 0000000.0.peg.858 [g42] | -
isoheptadecanoyl-phosphatidate cytidylyltransferase | CTP + H+ + 1,2-diisoheptadecanoyl-sn-glycerol 3-phosphate (15-methyl-hexadecanoyl, iso-C17) => CDP-1,2-diisoheptadecanoylglycerol (15-methyl-hexadecanoyl, iso-C17) + Diphosphate | cytosol | 2.7.7.41 | 0000000.0.peg.3980 [g214] | -
isoheptadecanoyl-CDPdiacylglycerol-serine O-phosphatidyltransferase | CDP-1,2-diisoheptadecanoylglycerol (15-methyl-hexadecanoyl, iso-C17) + L-serine => CMP + H+ + Phosphatidylserine (15-methyl-hexadecanoyl, iso-C17) | cytosol | 2.7.8.8 | 0000000.0.peg.3937 [g602] | -
isoheptadecanoyl-phosphatidylserine decarboxylase | H+ + Phosphatidylserine (15-methyl-hexadecanoyl, iso-C17) => CO2 + Phosphatidylethanolamine (15-methyl-hexadecanoyl, iso-C17) | cytosol | 4.1.1.65 | 0000000.0.peg.3938 [g599] | -
isohexadecanoyl-1-acylglycerol-3-phosphate O-acyltransferase | 1-isohexadecanoyl-sn-glycerol 3-phosphate (14-methyl-pentadecanoyl, iso-C16) + fa6coa,Iso-C16:0 CoA Isohexadecanoyl-CoA => CoA + H+ + 1,2-diisohexadecanoyl-sn-glycerol 3-phosphate (14-methyl-pentadecanoyl, iso-C16) | cytosol | 2.3.1.51 | 0000000.0.peg.2075 [g41] or 0000000.0.peg.858 [g42] | -
isohexadecanoyl-phosphatidate cytidylyltransferase | CTP + H+ + 1,2-diisohexadecanoyl-sn-glycerol 3-phosphate (14-methyl-pentadecanoyl, iso-C16) => CDP-1,2-diisohexadecanoylglycerol (14-methyl-pentadecanoyl, iso-C16) + Diphosphate | cytosol | 2.7.7.41 | 0000000.0.peg.3980 [g214] | -
isohexadecanoyl-CDPdiacylglycerol-serine O-phosphatidyltransferase | CDP-1,2-diisohexadecanoylglycerol (14-methyl-pentadecanoyl, iso-C16) + L-serine => CMP + H+ + Phosphatidylserine (14-methyl-pentadecanoyl, iso-C16) | cytosol | 2.7.8.8 | 0000000.0.peg.3937 [g602] | -
isohexadecanoyl-phosphatidylserine decarboxylase | H+ + Phosphatidylserine (14-methyl-pentadecanoyl, iso-C16) => CO2 + Phosphatidylethanolamine (14-methyl-pentadecanoyl, iso-C16) | cytosol | 4.1.1.65 | 0000000.0.peg.3938 [g599] | -
anteisopentadecanoyl-1-acylglycerol-3-phosphate O-acyltransferase | 1-anteisopentadecanoyl-sn-glycerol 3-phosphate (12-methyl-tetradecanoyl, anteiso-C15) + fa4coa,Anteiso-C15:0 CoA Anteisopentadecanoyl-CoA => CoA + H+ + 1,2-dianteisopentadecanoyl-sn-glycerol 3-phosphate (12-methyl-tetradecanoyl, anteiso-C15) | cytosol | 2.3.1.51 | 0000000.0.peg.2075 [g41] or 0000000.0.peg.858 [g42] | -
anteisopentadecanoyl-phosphatidate cytidylyltransferase | CTP + H+ + 1,2-dianteisopentadecanoyl-sn-glycerol 3-phosphate (12-methyl-tetradecanoyl, anteiso-C15) => CDP-1,2-dianteisopentadecanoylglycerol (12-methyl-tetradecanoyl, anteiso-C15) + Diphosphate | cytosol | 2.7.7.41 | 0000000.0.peg.3980 [g214] | -
anteisopentadecanoyl-CDPdiacylglycerol-serine O-phosphatidyltransferase | CDP-1,2-dianteisopentadecanoylglycerol (12-methyl-tetradecanoyl, anteiso-C15) + L-serine => CMP + H+ + Phosphatidylserine (12-methyl-tetradecanoyl, anteiso-C15) | cytosol | 2.7.8.8 | 0000000.0.peg.3937 [g602] | -
anteisopentadecanoyl-phosphatidylserine decarboxylase | H+ + Phosphatidylserine (12-methyl-tetradecanoyl, anteiso-C15) => CO2 + Phosphatidylethanolamine (12-methyl-tetradecanoyl, anteiso-C15) | cytosol | 4.1.1.65 | 0000000.0.peg.3938 [g599] | -
anteisoheptadecanoyl-1-acylglycerol-3-phosphate O-acyltransferase | 1-anteisoheptadecanoyl-sn-glycerol 3-phosphate (14-methyl-hexadecanoyl, anteiso-C17) + fa12coa,Anteiso-C17:0 CoA Anteisoheptadecanoyl-CoA => CoA + 1,2-dianteisoheptadecanoyl-sn-glycerol 3-phosphate (14-methyl-hexadecanoyl, anteiso-C17) | cytosol | 2.3.1.51 | 0000000.0.peg.2075 [g41] or 0000000.0.peg.858 [g42] | -
anteisoheptadecanoyl-phosphatidate cytidylyltransferase | CTP + H+ + 1,2-dianteisoheptadecanoyl-sn-glycerol 3-phosphate (14-methyl-hexadecanoyl, anteiso-C17) => CDP-1,2-dianteisoheptadecanoylglycerol (14-methyl-hexadecanoyl, anteiso-C17) + Diphosphate | cytosol | 2.7.7.41 | 0000000.0.peg.3980 [g214] | -
anteisoheptadecanoyl-CDPdiacylglycerol-serine O-phosphatidyltransferase | CDP-1,2-dianteisoheptadecanoylglycerol (14-methyl-hexadecanoyl, anteiso-C17) + L-serine => CMP + H+ + Phosphatidylserine (14-methyl-hexadecanoyl, anteiso-C17) | cytosol | 2.7.8.8 | 0000000.0.peg.3937 [g602] | -
anteisoheptadecanoyl-phosphatidylserine decarboxylase | H+ + Phosphatidylserine (14-methyl-hexadecanoyl, anteiso-C17) => CO2 + Phosphatidylethanolamine (14-methyl-hexadecanoyl, anteiso-C17) | cytosol | 4.1.1.65 | 0000000.0.peg.3938 [g599] | -
CDP-diacylglycerol synthetase (n-C12:0) | CTP + H+ + 1,2-didodecanoyl-sn-glycerol 3-phosphate => CDP-1,2-didodecanoylglycerol + Diphosphate | cytosol | 2.7.7.41 | 0000000.0.peg.3980 [g214] | -
Phosphatidylserine syntase (n-C12:0) | CDP-1,2-didodecanoylglycerol + L-serine => CMP + H+ + phosphatidylserine (didodecanoyl, n-C12:0) | cytosol | 2.7.8.8 | 0000000.0.peg.3937 [g602] | -
Phosphatidylserine decarboxylase (n-C12:0) | H+ + phosphatidylserine (didodecanoyl, n-C12:0) => CO2 + phosphatidylethanolamine (didodecanoyl, n-C12:0) | cytosol | 4.1.1.65 | 0000000.0.peg.3938 [g599] | -
1-tetradecanoyl-sn-glycerol 3-phosphate O-acyltransferase (n-C14:0) | 1-tetradecanoyl-sn-glycerol 3-phosphate + Myristoyl-ACP (n-C14:0ACP) => acyl carrier protein + 1,2-ditetradecanoyl-sn-glycerol 3-phosphate | cytosol | 2.3.1.51 | 0000000.0.peg.2075 [g41] or 0000000.0.peg.858 [g42] | -
1-tetradec-7-enoyl-sn-glycerol 3-phosphate O-acyltransferase (n-C14:1) | 1-tetradec-7-enoyl-sn-glycerol 3-phosphate + cis-tetradec-7-enoyl-[acyl-carrier protein] (n-C14:1) => acyl carrier protein + 1,2-ditetradec-7-enoyl-sn-glycerol 3-phosphate | cytosol | 2.3.1.51 | 0000000.0.peg.2075 [g41] or 0000000.0.peg.858 [g42] | -
CDP-diacylglycerol synthetase (n-C14:1) | CTP + H+ + 1,2-ditetradec-7-enoyl-sn-glycerol 3-phosphate => CDP-1,2-ditetradec-7-enoylglycerol + Diphosphate | cytosol | 2.7.7.41 | 0000000.0.peg.3980 [g214] | -
Phosphatidylserine syntase (n-C14:1) | CDP-1,2-ditetradec-7-enoylglycerol + L-serine => CMP + H+ + phosphatidylserine (ditetradec-7-enoyl, n-C14:1) | cytosol | 2.7.8.8 | 0000000.0.peg.3937 [g602] | -
Phosphatidylserine decarboxylase (n-C14:1) | H+ + phosphatidylserine (ditetradec-7-enoyl, n-C14:1) => CO2 + phosphatidylethanolamine (ditetradec-7-enoyl, n-C14:1) | cytosol | 4.1.1.65 | 0000000.0.peg.3938 [g599] | -
1-hexadecanoyl-sn-glycerol 3-phosphate O-acyltransferase (n-C16:0) | 1-hexadecanoyl-sn-glycerol 3-phosphate + Palmitoyl-ACP (n-C16:0ACP) => acyl carrier protein + 1,2-dihexadecanoyl-sn-glycerol 3-phosphate | cytosol | 2.3.1.51 | 0000000.0.peg.2075 [g41] or 0000000.0.peg.858 [g42] | -
1-hexadec-7-enoyl-sn-glycerol 3-phosphate O-acyltransferase (n-C16:1) | 1-hexadec-9-enoyl-sn-glycerol 3-phosphate + cis-hexadec-9-enoyl-[acyl-carrier protein] (n-C16:1) => acyl carrier protein + 1,2-dihexadec-9-enoyl-sn-glycerol 3-phosphate | cytosol | 2.3.1.51 | 0000000.0.peg.2075 [g41] or 0000000.0.peg.858 [g42] | -
CDP-diacylglycerol synthetase (n-C16:1) | CTP + H+ + 1,2-dihexadec-9-enoyl-sn-glycerol 3-phosphate => CDP-1,2-dihexadec-9-enoylglycerol + Diphosphate | cytosol | 2.7.7.41 | 0000000.0.peg.3980 [g214] | -
Phosphatidylserine syntase (n-C16:1) | CDP-1,2-dihexadec-9-enoylglycerol + L-serine => CMP + H+ + phosphatidylserine (dihexadec-9-enoyl, n-C16:1) | cytosol | 2.7.8.8 | 0000000.0.peg.3937 [g602] | -
Phosphatidylserine decarboxylase (n-C16:1) | H+ + phosphatidylserine (dihexadec-9-enoyl, n-C16:1) => CO2 + phosphatidylethanolamine (dihexadec-9enoyl, n-C16:1) | cytosol | 4.1.1.65 | 0000000.0.peg.3938 [g599] | -
1-octadecanoyl-sn-glycerol 3-phosphate O-acyltransferase (n-C18:0) | 1-octadecanoyl-sn-glycerol 3-phosphate + Octadecanoyl-ACP (n-C18:0ACP) => acyl carrier protein + 1,2-dioctadecanoyl-sn-glycerol 3-phosphate | cytosol | 2.3.1.51 | 0000000.0.peg.2075 [g41] or 0000000.0.peg.858 [g42] | -
1-octadec-7-enoyl-sn-glycerol 3-phosphate O-acyltransferase (n-C18:1) | 1-octadec-11-enoyl-sn-glycerol 3-phosphate + cis-octadec-11-enoyl-[acyl-carrier protein] (n-C18:1) => acyl carrier protein + 1,2-dioctadec-11-enoyl-sn-glycerol 3-phosphate | cytosol | 2.3.1.51 | 0000000.0.peg.2075 [g41] or 0000000.0.peg.858 [g42] | -
CDP-diacylglycerol synthetase (n-C18:1) | CTP + H+ + 1,2-dioctadec-11-enoyl-sn-glycerol 3-phosphate => CDP-1,2-dioctadec-11-enoylglycerol + Diphosphate | cytosol | 2.7.7.41 | 0000000.0.peg.3980 [g214] | -
Phosphatidylserine syntase (n-C18:1) | CDP-1,2-dioctadec-11-enoylglycerol + L-serine => CMP + H+ + phosphatidylserine (dioctadec-11-enoyl, n-C18:1) | cytosol | 2.7.8.8 | 0000000.0.peg.3937 [g602] | -
Phosphatidylserine decarboxylase (n-C18:1) | H+ + phosphatidylserine (dioctadec-11-enoyl, n-C18:1) => CO2 + phosphatidylethanolamine (dioctadec-11-enoyl, n-C18:1) | cytosol | 4.1.1.65 | 0000000.0.peg.3938 [g599] | -
myristoyl-cardiolipin synthase | 2 Phosphatidylglycerol (ditetradecanoyl, n-C14:0) <=> cardiolipin (tetratetradecanoyl, n-C14:0) + Glycerol | cytosol | 2.7.8.- | 0000000.0.peg.3406 [g184] or 0000000.0.peg.3964 [g185] | -
palmitoyl-cardiolipin synthase | 2 Phosphatidylglycerol (dihexadecanoyl, n-C16:0) <=> cardiolipin (tetrahexadecanoyl, n-C16:0) + Glycerol | cytosol | 2.7.8.- | 0000000.0.peg.3406 [g184] or 0000000.0.peg.3964 [g185] | -
stearoyl-cardiolipin synthase | 2 Phosphatidylglycerol (dioctadecanoyl, n-C18:0) <=> cardiolipin (tetraoctadecanoyl, n-C18:0) + Glycerol | cytosol | 2.7.8.- | 0000000.0.peg.3406 [g184] or 0000000.0.peg.3964 [g185] | -
anteisopentadecanoyl-cardiolipin synthase | 2 Phosphatidylglycerol (12-methyl-tetradecanoyl, anteiso-C15) <=> cardiolipin (12-methyl-tetradecanoyl, anteiso-C15) + Glycerol | cytosol | 2.7.8.- | 0000000.0.peg.3406 [g184] or 0000000.0.peg.3964 [g185] | -
anteisoheptadecanoyl-cardiolipin synthase | 2 Phosphatidylglycerol (14-methyl-hexadecanoyl, anteiso-C17) <=> cardiolipin (14-methyl-hexadecanoyl, anteiso-C17) + Glycerol | cytosol | 2.7.8.- | 0000000.0.peg.3406 [g184] or 0000000.0.peg.3964 [g185] | -
isotetradecanoyl-cardiolipin synthase | 2 Phosphatidylglycerol (12-methyltridecanoyl, iso-C14) <=> cardiolipin (12-methyl-tridecanoyl, iso-C14) + Glycerol | cytosol | 2.7.8.- | 0000000.0.peg.3406 [g184] or 0000000.0.peg.3964 [g185] | -
isopentadecanoyl-cardiolipin synthase | 2 Phosphatidylglycerol (13-methyltetradecanoyl, iso-C15) <=> cardiolipin (13-methyl-tetradecanoyl, iso-C15) + Glycerol | cytosol | 2.7.8.- | 0000000.0.peg.3406 [g184] or 0000000.0.peg.3964 [g185] | -
isohexadecanoyl-cardiolipin synthase | 2 Phosphatidylglycerol (14-methylpentadecanoyl, iso-C16) <=> cardiolipin (14-methyl-pentadecanoyl, iso-C16) + Glycerol | cytosol | 2.7.8.- | 0000000.0.peg.3406 [g184] or 0000000.0.peg.3964 [g185] | -
isoheptadecanoyl-cardiolipin synthase | 2 Phosphatidylglycerol (15-methyl-hexadecanoyl, iso-C17) <=> cardiolipin (15-methyl-hexadecanoyl, iso-C17) + Glycerol | cytosol | 2.7.8.- | 0000000.0.peg.3406 [g184] or 0000000.0.peg.3964 [g185] | -
diacylglycerol kinase (n-C12:0) | 1,2-Diacyl-sn-glycerol (didodecanoyl, n-C12:0) + ATP => ADP + H+ + 1,2-didodecanoyl-sn-glycerol 3-phosphate | cytosol | 2.7.1.107 | 0000000.0.peg.250 [g210] | -
diacylglycerol kinase (n-C14:0) | 1,2-Diacyl-sn-glycerol (ditetradecanoyl, n-C14:0) + ATP => ADP + H+ + 1,2-ditetradecanoyl-sn-glycerol 3-phosphate | cytosol | 2.7.1.107 | 0000000.0.peg.250 [g210] | -
diacylglycerol kinase (n-C14:1) | 1,2-Diacyl-sn-glycerol (ditetradec-7-enoyl, n-C14:1) + ATP => ADP + H+ + 1,2-ditetradec-7-enoyl-sn-glycerol 3-phosphate | cytosol | 2.7.1.107 | 0000000.0.peg.250 [g210] | -
diacylglycerol kinase (n-C16:0) | 1,2-Diacyl-sn-glycerol (dihexadecanoyl, n-C16:0) + ATP => ADP + H+ + 1,2-dihexadecanoyl-sn-glycerol 3-phosphate | cytosol | 2.7.1.107 | 0000000.0.peg.250 [g210] | -
diacylglycerol kinase (n-C16:1) | 1,2-Diacyl-sn-glycerol (dihexadec-9-enoyl, n-C16:1) + ATP => ADP + H+ + 1,2-dihexadec-9-enoyl-sn-glycerol 3-phosphate | cytosol | 2.7.1.107 | 0000000.0.peg.250 [g210] | -
diacylglycerol kinase (n-C18:0) | 1,2-Diacyl-sn-glycerol (dioctadecanoyl, n-C18:0) + ATP => ADP + H+ + 1,2-dioctadecanoyl-sn-glycerol 3-phosphate | cytosol | 2.7.1.107 | 0000000.0.peg.250 [g210] | -
diacylglycerol kinase (n-C18:1) | 1,2-Diacyl-sn-glycerol (dioctadec-11-enoyl, n-C18:1) + ATP => ADP + H+ + 1,2-dioctadec-11-enoyl-sn-glycerol 3-phosphate | cytosol | 2.7.1.107 | 0000000.0.peg.250 [g210] | -
Glycerophosphodiester phosphodiesterase (Glycerophosphocholine) | sn-Glycero-3-phosphocholine + H2O => Choline + Glycerol 3-phosphate + H+ | cytosol | 3.1.4.46 | 0000000.0.peg.1806 [g357] or (0000000.0.peg.2245 [g358] and 0000000.0.peg.2246 [g359]) or 0000000.0.peg.3883 [g360] | -
glycerol-3-phosphate dehydrogenase (NAD) | Glycerol 3-phosphate + NAD+ <=> Dihydroxyacetone phosphate + H+ + NADH | cytosol | 1.1.1.94 | 0000000.0.peg.1682 [g301] | -
Glycerophosphodiester phosphodiesterase (Glycerophosphoethanolamine) | sn-Glycero-3-phosphoethanolamine + H2O => etha + Glycerol 3-phosphate + H+ | cytosol | 3.1.4.46 | 0000000.0.peg.1806 [g357] or (0000000.0.peg.2245 [g358] and 0000000.0.peg.2246 [g359]) or 0000000.0.peg.3883 [g360] | -
Glycerophosphodiester phosphodiesterase (Glycerophosphoglycerol) | Glycerophosphoglycerol + H2O => Glycerol 3-phosphate + Glycerol + H+ | cytosol | 3.1.4.46 | 0000000.0.peg.1806 [g357] or (0000000.0.peg.2245 [g358] and 0000000.0.peg.2246 [g359]) or 0000000.0.peg.3883 [g360] | -
anteisoheptadecanoyl-Diacylglycerol kinase | 1,2-Dianteisoheptadecanoyl-sn-glycerol + ATP => ADP + H+ + 1,2-dianteisoheptadecanoyl-sn-glycerol 3-phosphate (14-methyl-hexadecanoyl, anteiso-C17) | cytosol | 2.7.1.107 | 0000000.0.peg.250 [g210] | -
anteisopentadecanoyl-Diacylglycerol kinase | 1,2-Dianteisopentadecanoyl-sn-glycerol + ATP => ADP + H+ + 1,2-dianteisopentadecanoyl-sn-glycerol 3-phosphate (12-methyl-tetradecanoyl, anteiso-C15) | cytosol | 2.7.1.107 | 0000000.0.peg.250 [g210] | -
isoheptadecanoyl-Diacylglycerol kinase | 1,2-Diisoheptadecanoyl-sn-glycerol + ATP => ADP + H+ + 1,2-diisoheptadecanoyl-sn-glycerol 3-phosphate (15-methyl-hexadecanoyl, iso-C17) | cytosol | 2.7.1.107 | 0000000.0.peg.250 [g210] | -
isohexadecanoyl-Diacylglycerol kinase | 1,2-Diisohexadecanoyl-sn-glycerol + ATP => ADP + H+ + 1,2-diisohexadecanoyl-sn-glycerol 3-phosphate (14-methyl-pentadecanoyl, iso-C16) | cytosol | 2.7.1.107 | 0000000.0.peg.250 [g210] | -
isopentadecanoyl-Diacylglycerol kinase | 1,2-Diisopentadecanoyl-sn-glycerol + ATP => ADP + H+ + 1,2-diisopentadecanoyl-sn-glycerol 3-phosphate (13-methyl-tetradecanoyl, iso-C15) | cytosol | 2.7.1.107 | 0000000.0.peg.250 [g210] | -
isotetradecanoyl-Diacylglycerol kinase | 1,2-Diisotetradecanoyl-sn-glycerol + ATP => ADP + H+ + 1,2-diisotetradecanoyl-sn-glycerol 3-phosphate (12-methyl-tridecanoyl, iso-C14) | cytosol | 2.7.1.107 | 0000000.0.peg.250 [g210] | -

Genes: 0000000.0.peg.1553, 0000000.0.peg.2075, 0000000.0.peg.858, 0000000.0.peg.3406, 0000000.0.peg.3964, 0000000.0.peg.250, 0000000.0.peg.3980, 0000000.0.peg.1682, 0000000.0.peg.1806, 0000000.0.peg.2245, 0000000.0.peg.2246, 0000000.0.peg.3883, 0000000.0.peg.3938, 0000000.0.peg.3937